ecModel_batch (SysBioChalmers/EnzymeConstrained_humanModels): Vitamin A metabolism
Organism: Homo sapiens
8 reactions and 5 genes.

reaction | equation | compartment | EC | gene rule | PMID
LRAT1: Lecithin Retinol Acyltransferase (11-Cis) | 11-cis-retinol + PC-LD pool -> 2-lysolecithin pool + retinyl-ester | cytosol | 1.14.14.1 | - | -
RE1905C: RE1905 | 11-cis-retinal + H+ + NADPH + O2 -> 4-OH-9-cis-retinal + H2O + NADP+ | cytosol | 2.5.1.18 | - | -
arm_RDH2a: Retinol Dehydrogenase (9-Cis, NADPH) (arm) | 9-cis-retinol + NADP+ -> pmet_RDH2a | cytosol | - | RDH11 or RDH8 or RDH12 or RDH13 or RDH14 | -
RDH2aNo1: Retinol Dehydrogenase (9-Cis, NADPH) (No1) | 0.15432 prot_Q8TC12 [extracellular] + pmet_RDH2a [cytosol] -> 9-cis-retinal [cytosol] + H+ [cytosol] + NADPH [cytosol] | several | - | RDH11 | -
RE1906C: RE1906 | 9-cis-retinal + H+ + NADPH + O2 -> 4-OH-retinal + H2O + NADP+ | cytosol | 2.5.1.18 | - | -
RDH2aNo2: Retinol Dehydrogenase (9-Cis, NADPH) (No2) | 1.1067e-06 prot_Q96NR8 [extracellular] + pmet_RDH2a [cytosol] -> 9-cis-retinal [cytosol] + H+ [cytosol] + NADPH [cytosol] | several | - | RDH12 | -
RDH2aNo3: Retinol Dehydrogenase (9-Cis, NADPH) (No3) | 1.1067e-06 prot_Q8NBN7 [extracellular] + pmet_RDH2a [cytosol] -> 9-cis-retinal [cytosol] + H+ [cytosol] + NADPH [cytosol] | several | - | RDH13 | -
RDH2aNo4: Retinol Dehydrogenase (9-Cis, NADPH) (No4) | 1.1067e-06 prot_Q9HBH5 [extracellular] + pmet_RDH2a [cytosol] -> 9-cis-retinal [cytosol] + H+ [cytosol] + NADPH [cytosol] | several | - | RDH14 | -